nicotine degradation I (pyridine pathway) in an organism or community that the file does not name
Subsystem of metaCycRxns (SysBioChalmers/RAVEN), a genome-scale metabolic model of an organism or community that the file does not name. It holds 17 reactions.

1. Nicotine dehydrogenase (R161-RXN), EC 1.5.99.4
   an oxidized electron carrier + (R)-Nicotine + H2O → A(H2) + (R)-6-Hydroxynicotine

2. RXN-16528
   O2 + (R)-6-Hydroxynicotine → 1-methyl-5-(6-oxo-1,6-dihydropyridin-3-yl)-2,3-dihydro-1H-pyrrol-1-ium + H2O2

3. RXN-16527
   1-methyl-5-(6-oxo-1,6-dihydropyridin-3-yl)-2,3-dihydro-1H-pyrrol-1-ium + H2O → 6-Hydroxypseudooxynicotine

4. R162-RXN, EC 1.5.99.14
   an oxidized electron carrier + 6-Hydroxypseudooxynicotine + H2O → 2,6-Dihydroxypseudooxynicotine + A(H2)

5. 2,6-dihydroxypseudooxynicotinehydrolase (R181-RXN), EC 3.7.1.19
   2,6-Dihydroxypseudooxynicotine + H2O → 2,6-Dihydroxypyridine + 4-Methylaminobutyrate + H+

6. 2,6-dihydroxypyridine,NADH:oxygen oxidoreductase (3-hydroxylating) (1.14.13.10-RXN), EC 1.14.13.10
   2,6-Dihydroxypyridine + NADH + O2 + H+ → 2,3,6-Trihydroxypyridine + NAD + H2O

7. RXN-13070
   2,3,6-Trihydroxypyridine → 2,3,6-Trihydroxypyridine + H+

8. 6,3-dihydroxy-2-pyridinone hydrolase (RXN-13071)
   2,3,6-Trihydroxypyridine + H2O → 2-Oxoglutaramate
   Evidence: PMID 21288482

9. 2-Oxoglutaramate amidohydrolase (RXN-13072), EC 3.5.1.111
   2-Oxoglutaramate + H2O → 2-Oxoglutarate + NH3
   Evidence: PMID 21288482

10. 4-Aminobutanoate:2-oxoglutarate aminotransferase (GABATRANSAM-RXN), EC 2.6.1.19
   2-Oxoglutarate + GABA ⇌ L-Glutamate + 4-Oxobutanoate

11. Succinate-semialdehyde:NADP+ oxidoreductase (SUCCSEMIALDDEHYDROG-RXN), EC 1.2.1.79
   NADP + 4-Oxobutanoate + H2O → NADPH + 2 H+ + Succinate

12. RXN-13068
   2 an oxidized electron carrier + 2 2,3,6-Trihydroxypyridine → Blue pigment + 2 A(H2)
   Evidence: PMID 17293530

13. nicotine blue oxidoreductase (RXN-13069), EC 1.1.1.328
   Blue pigment + NADH-P-OR-NOP + 3 H+ → 3,3'-Bipyridine-2,2',5,5',6,6'-hexol + NAD(P)+

14. 4-methylaminobutanoate:oxygen oxidoreductase (demethylating) (RXN-13067), EC 1.5.3.19
   4-Methylaminobutyrate + O2 + H2O → GABA + Formaldehyde + H2O2

15. 4-methylaminobutanoate hydrolase (RXN-13065), EC 1.5.3.21
   4-Methylaminobutyrate + O2 + H2O → H2O2 + Methanamine + 4-Oxobutanoate

16. D-nicotine oxidase (NICOTINE-DEHYDROGENASE-RXN), EC 1.5.99.4
   an oxidized electron carrier + Nicotine + H2O → (S)-6-Hydroxynicotine + A(H2)

17. RXN-16526
   (S)-6-Hydroxynicotine + O2 → 1-methyl-5-(6-oxo-1,6-dihydropyridin-3-yl)-2,3-dihydro-1H-pyrrol-1-ium + H2O2